Pathway: Nucleotide metabolism - Providencia sp. TYF-12
KEGG pathway prov01232
Organism: Providencia sp. TYF-12 (Prokaryotes > Bacteria > Enterobacteria > Providencia)
Derived from the reference map by orthology, which does not show that the pathway is active here.
Only part of this genome's gene assignments is listed here.
Class: Pathway map

[Pyrimidine ribonucleotide biosynthesis, UMP => UDP/UTP,CDP/CTP (module M00052, complete in this genome)]
(1) UMP <=> UDP. ATP + UMP <=> ADP + UDP (R00158, EC 2.7.4.22). Catalysed by uridylate kinase: pyrH (ABE954_16845).
(2) UDP <=> UTP. ATP + UDP <=> ADP + UTP (R00156, EC 2.7.4.6). Catalysed by nucleoside-diphosphate kinase: ndk (ABE954_08210).
(3) UTP => CTP. ATP + UTP + Ammonia <=> ADP + Orthophosphate + CTP (R00571, EC 6.3.4.2). Catalysed by CTP synthase: pyrG (ABE954_05740). Alternatively: ATP + UTP + L-Glutamine + H2O <=> ADP + Orthophosphate + CTP + L-Glutamate (R00573, EC 6.3.4.2). Catalysed by CTP synthase: pyrG.
(4) CTP <=> CDP. ATP + CDP <=> ADP + CTP (R00570, EC 2.7.4.6). Catalysed by nucleoside-diphosphate kinase: ndk.

[Pyrimidine deoxyribonucleotide biosynthesis, UDP => dTTP (module M00938, complete in this genome)]
(1) UDP <=> dUDP. dUDP + Thioredoxin disulfide + H2O <=> Thioredoxin + UDP (R02018, EC 1.17.4.1). Catalysed by ribonucleoside-diphosphate reductase alpha chain: nrdA (ABE954_08945), nrdE (ABE954_16560).
(2) dUDP <=> dUTP. ATP + dUDP <=> ADP + dUTP (R02331, EC 2.7.4.6). Catalysed by nucleoside-diphosphate kinase: ndk.
(3) dUTP => dUMP. dUTP + H2O <=> dUMP + Diphosphate (R02100, EC 3.6.1.23). Catalysed by dUTP diphosphatase: dut (ABE954_21625).
(4) dUMP => dTMP. Reaction R02101 or R06613.
(5) dTMP => dTDP. ATP + dTMP <=> ADP + dTDP (R02094, EC 2.7.4.9). Catalysed by dTMP kinase: tmk (ABE954_09365).
(6) dTDP <=> dTTP. ATP + dTDP <=> ADP + dTTP (R02093, EC 2.7.4.6). Catalysed by nucleoside-diphosphate kinase: ndk.

[Adenine ribonucleotide biosynthesis, IMP => ADP,ATP (module M00049, complete in this genome)]
(1) IMP => N6-(1,2-Dicarboxyethyl)-AMP. Reaction R01135.
(2) N6-(1,2-Dicarboxyethyl)-AMP => AMP. N6-(1,2-Dicarboxyethyl)-AMP <=> Fumarate + AMP (R01083, EC 4.3.2.2). Catalysed by adenylosuccinate lyase: purB (ABE954_09490).
(3) AMP <=> ADP. Reaction R00127 or R00333.
(4) ADP <=> ATP. ATP + NDP <=> ADP + Nucleoside triphosphate (R00331, EC 2.7.4.6). Catalysed by nucleoside-diphosphate kinase: ndk.

[Deoxyribonucleotide biosynthesis, ADP/GDP/CDP/UDP => dATP/dGTP/dCTP/dUTP (module M00053, partly present)]
(1) ADP => dADP. dADP + Thioredoxin disulfide + H2O <=> Thioredoxin + ADP (R02017, EC 1.17.4.1). Catalysed by ribonucleoside-diphosphate reductase alpha chain: nrdA, nrdE.
(2) dADP <=> dATP. ATP + dADP <=> ADP + dATP (R01137, EC 2.7.4.6). Catalysed by nucleoside-diphosphate kinase: ndk.
(3) New starting compound: GDP => dGDP. dGDP + Thioredoxin disulfide + H2O <=> GDP + Thioredoxin (R02019, EC 1.17.4.1). Catalysed by ribonucleoside-diphosphate reductase alpha chain: nrdA, nrdE.
(4) dGDP <=> dGTP. ATP + dGDP <=> ADP + dGTP (R01857, EC 2.7.4.6). Catalysed by nucleoside-diphosphate kinase: ndk.
(5) New starting compound: CDP => dCDP. dCDP + Thioredoxin disulfide + H2O <=> Thioredoxin + CDP (R02024, EC 1.17.4.1). Catalysed by ribonucleoside-diphosphate reductase alpha chain: nrdA, nrdE.
(6) dCDP <=> dCTP. ATP + dCDP <=> ADP + dCTP (R02326, EC 2.7.4.6). Catalysed by nucleoside-diphosphate kinase: ndk.
(7) New starting compound: UDP <=> dUDP. Reaction R02018 (nrdA, nrdE), as in step 1 of module M00938.
(8) dUDP <=> dUTP. Reaction R02331 (ndk), as in step 2 of module M00938.

[Adenine ribonucleotide degradation, AMP => Urate (module M00958, partly present)]
(1) AMP => IMP. Reaction R00181.
(2) IMP => Inosine. IMP + H2O <=> Inosine + Orthophosphate (R01126, EC 3.1.3.5). Catalysed by 5'/3'-nucleotidase: surE (ABE954_05045), surE (ABE954_17835).
(3) From the substrate of step 1: AMP => Adenosine. AMP + H2O <=> Adenosine + Orthophosphate (R00183, EC 3.1.3.5). Catalysed by 5'/3'-nucleotidase: surE.
(4) Adenosine => Inosine. Adenosine + H2O <=> Inosine + Ammonia (R01560, EC 3.5.4.4). Catalysed by adenosine deaminase: add (ABE954_10975).
(5) Inosine <=> Hypoxanthine. Inosine + Orthophosphate <=> Hypoxanthine + alpha-D-Ribose 1-phosphate (R01863, EC 2.4.2.1). Catalysed by purine-nucleoside phosphorylase: deoD (ABE954_03175).
(6) Hypoxanthine => Xanthine. Reaction R01768 or R01769.
(7) Xanthine => Urate. Reaction R02103 or R02107.

[Guanine ribonucleotide biosynthesis, IMP => GDP,GTP (module M00050, partly present)]
(1) IMP => Xanthosine 5'-phosphate. Reaction R01130.
(2) Xanthosine 5'-phosphate => GMP. ATP + Xanthosine 5'-phosphate + Ammonia <=> AMP + Diphosphate + GMP (R01230, EC 6.3.5.2). Catalysed by GMP synthase (glutamine-hydrolysing): guaA (ABE954_10260). Alternatively: ATP + Xanthosine 5'-phosphate + L-Glutamine + H2O <=> AMP + Diphosphate + GMP + L-Glutamate (R01231, EC 6.3.5.2). Catalysed by GMP synthase (glutamine-hydrolysing): guaA.
(3) GMP <=> GDP. Reaction R00332.
(4) GDP <=> GTP. ATP + GDP <=> ADP + GTP (R00330, EC 2.7.4.6). Catalysed by nucleoside-diphosphate kinase: ndk.

[Guanine ribonucleotide degradation, GMP => Urate (module M00959, partly present)]
(1) GMP => Guanosine. GMP + H2O <=> Guanosine + Orthophosphate (R01227, EC 3.1.3.5). Catalysed by 5'/3'-nucleotidase: surE.
(2) Guanosine <=> Guanine. Guanosine + Orthophosphate <=> Guanine + alpha-D-Ribose 1-phosphate (R02147, EC 2.4.2.1). Catalysed by purine-nucleoside phosphorylase: deoD.
(3) Guanine => Xanthine. Reaction R01676.
(4) Xanthine => Urate. Reaction R02103 or R02107.

[Further reactions]
AMP => Adenine. AMP + H2O <=> Adenine + D-Ribose 5-phosphate (R00182, EC 3.2.2.4). Catalysed by pyrimidine/purine-5'-nucleotide nucleosidase: ppnN (ABE954_17240).
Adenine <=> AMP. AMP + Diphosphate <=> Adenine + 5-Phospho-alpha-D-ribose 1-diphosphate (R00190, EC 2.4.2.7). Catalysed by adenine phosphoribosyltransferase: apt (ABE954_05805).
Hypoxanthine => IMP. IMP + Diphosphate <=> Hypoxanthine + 5-Phospho-alpha-D-ribose 1-diphosphate (R01132, EC 2.4.2.8). Catalysed by hypoxanthine phosphoribosyltransferase: hpt (ABE954_05595).
dGMP => Deoxyguanosine. dGMP + H2O <=> Deoxyguanosine + Orthophosphate (R01968, EC 3.1.3.5, 3.1.3.89). Catalysed by 5'/3'-nucleotidase: surE; 5'-deoxynucleotidase: yfbR (ABE954_08790).
Deoxyguanosine <=> Guanine. Deoxyguanosine + Orthophosphate <=> Guanine + 2-Deoxy-D-ribose 1-phosphate (R01969, EC 2.4.2.1). Catalysed by purine-nucleoside phosphorylase: deoD.
Guanine => GMP. GMP + Diphosphate <=> Guanine + 5-Phospho-alpha-D-ribose 1-diphosphate (R01229, EC 2.4.2.22, 2.4.2.8). Catalysed by hypoxanthine phosphoribosyltransferase: hpt; xanthine phosphoribosyltransferase: gpt (ABE954_04740).
CMP => Cytosine. CMP + H2O <=> Cytosine + D-Ribose 5-phosphate (R00510, EC 3.2.2.10). Catalysed by pyrimidine/purine-5'-nucleotide nucleosidase: ppnN.
Uracil => UMP. UMP + Diphosphate <=> Uracil + 5-Phospho-alpha-D-ribose 1-diphosphate (R00966, EC 2.4.2.9). Catalysed by uracil phosphoribosyltransferase: upp (ABE954_10105).
UMP => Uridine. UMP + H2O <=> Uridine + Orthophosphate (R00963, EC 3.1.3.5). Catalysed by 5'/3'-nucleotidase: surE.
Uridine => UMP. ATP + Uridine <=> ADP + UMP (R00964, EC 2.7.1.48). Catalysed by uridine kinase: udk (ABE954_15705).
UMP => Uracil. UMP + H2O <=> Uracil + D-Ribose 5-phosphate (R12955, EC 3.2.2.10). Catalysed by pyrimidine/purine-5'-nucleotide nucleosidase: ppnN.
Uridine => UMP. GTP + Uridine <=> GDP + UMP (R00968, EC 2.7.1.48). Catalysed by uridine kinase: udk.
Uridine <=> Uracil. Uridine + Orthophosphate <=> Uracil + alpha-D-Ribose 1-phosphate (R01876, EC 2.4.2.3). Catalysed by uridine phosphorylase: udp (ABE954_02870).
CMP => Cytidine. CMP + H2O <=> Cytidine + Orthophosphate (R00511, EC 3.1.3.5). Catalysed by 5'/3'-nucleotidase: surE.
Cytidine => CMP. ATP + Cytidine <=> ADP + CMP (R00513, EC 2.7.1.48). Catalysed by uridine kinase: udk.
CMP <=> CDP. ATP + CMP <=> ADP + CDP (R00512, EC 2.7.4.25). Catalysed by CMP/dCMP kinase: cmk (ABE954_14880).
Cytidine => CMP. GTP + Cytidine <=> GDP + CMP (R00517, EC 2.7.1.48). Catalysed by uridine kinase: udk.
Cytidine => Uridine. Cytidine + H2O <=> Uridine + Ammonia (R01878, EC 3.5.4.5). Catalysed by cytidine deaminase: cdd (ABE954_15740).
dUMP => dUDP. ATP + dUMP <=> ADP + dUDP (R02098, EC 2.7.4.9). Catalysed by dTMP kinase: tmk.
dUMP => Deoxyuridine. dUMP + H2O <=> Deoxyuridine + Orthophosphate (R02102, EC 3.1.3.5, 3.1.3.89). Catalysed by 5'/3'-nucleotidase: surE; 5'-deoxynucleotidase: yfbR.
dCMP => Deoxycytidine. dCMP + H2O <=> Deoxycytidine + Orthophosphate (R01664, EC 3.1.3.5, 3.1.3.89). Catalysed by 5'/3'-nucleotidase: surE; 5'-deoxynucleotidase: yfbR.
dCMP <=> dCDP. ATP + dCMP <=> ADP + dCDP (R01665, EC 2.7.4.25). Catalysed by CMP/dCMP kinase: cmk.
Deoxycytidine => Deoxyuridine. Deoxycytidine + H2O <=> Deoxyuridine + Ammonia (R02485, EC 3.5.4.5). Catalysed by cytidine deaminase: cdd.
dCTP => dUTP. dCTP + H2O <=> dUTP + Ammonia (R02325, EC 3.5.4.13). Catalysed by dCTP deaminase: dcd (ABE954_15700).
dTMP => Thymidine. dTMP + H2O <=> Thymidine + Orthophosphate (R01569, EC 3.1.3.5, 3.1.3.89). Catalysed by 5'/3'-nucleotidase: surE; 5'-deoxynucleotidase: yfbR.
dTMP => Thymine. dTMP + H2O <=> Thymine + 2-Deoxy-D-ribose 1-phosphate (R12956, EC 3.2.2.10). Catalysed by pyrimidine/purine-5'-nucleotide nucleosidase: ppnN.
Thymidine <=> Thymine. Thymidine + Orthophosphate <=> Thymine + 2-Deoxy-D-ribose 1-phosphate (R01570, EC 2.4.2.4). Catalysed by thymidine phosphorylase: deoA (ABE954_03165).
dTTP => dTMP. dTTP + H2O <=> dTMP + Diphosphate (R11323, EC 3.6.1.9, 3.6.1.-). Catalysed by nucleoside triphosphate diphosphatase: mazG (ABE954_05735); nucleoside triphosphate pyrophosphatase: ABE954_18510.
Adenosine <=> Adenine. Adenosine + Orthophosphate <=> Adenine + alpha-D-Ribose 1-phosphate (R01561, EC 2.4.2.1). Catalysed by purine-nucleoside phosphorylase: deoD.
Xanthine => Xanthosine 5'-phosphate. Xanthosine 5'-phosphate + Diphosphate <=> Xanthine + 5-Phospho-alpha-D-ribose 1-diphosphate (R02142, EC 2.4.2.22, 2.4.2.8). Catalysed by hypoxanthine phosphoribosyltransferase: hpt; xanthine phosphoribosyltransferase: gpt.
Xanthosine 5'-phosphate => Xanthosine. Xanthosine 5'-phosphate + H2O <=> Xanthosine + Orthophosphate (R02719, EC 3.1.3.5). Catalysed by 5'/3'-nucleotidase: surE.
Xanthosine <=> Xanthine. Xanthosine + Orthophosphate <=> Xanthine + alpha-D-Ribose 1-phosphate (R02297, EC 2.4.2.1). Catalysed by purine-nucleoside phosphorylase: deoD.
ATP => AMP. ATP + H2O <=> AMP + Diphosphate (R00087, EC 3.6.1.9). Catalysed by nucleoside triphosphate diphosphatase: mazG.
ATP => dATP. ATP + Formate <=> dATP + CO2 + H2O (R11634, EC 1.1.98.6). Catalysed by ribonucleoside-triphosphate reductase (formate): nrdD (ABE954_20005).
GTP => GMP. GTP + H2O <=> GMP + Diphosphate (R00426, EC 3.6.1.9). Catalysed by nucleoside triphosphate diphosphatase: mazG.
GTP => dGTP. GTP + Formate <=> dGTP + CO2 + H2O (R11633, EC 1.1.98.6). Catalysed by ribonucleoside-triphosphate reductase (formate): nrdD.
UTP => UMP. UTP + H2O <=> UMP + Diphosphate (R00662, EC 3.6.1.9, 3.6.1.-). Catalysed by nucleoside triphosphate diphosphatase: mazG; nucleoside triphosphate pyrophosphatase: ABE954_18510.
UTP => dUTP. UTP + Formate <=> dUTP + CO2 + H2O (R11635, EC 1.1.98.6). Catalysed by ribonucleoside-triphosphate reductase (formate): nrdD.
CTP => CMP. CTP + H2O <=> CMP + Diphosphate (R00515, EC 3.6.1.9, 3.6.1.-). Catalysed by nucleoside triphosphate diphosphatase: mazG; nucleoside triphosphate pyrophosphatase: ABE954_18510.
CTP => dCTP. CTP + Formate <=> dCTP + CO2 + H2O (R11636, EC 1.1.98.6). Catalysed by ribonucleoside-triphosphate reductase (formate): nrdD.
XTP => Xanthosine 5'-phosphate. XTP + H2O <=> Xanthosine 5'-phosphate + Diphosphate (R02720, EC 3.6.1.66). Catalysed by XTP/dITP diphosphohydrolase: rdgB (ABE954_04570).
dIDP <=> dITP. ATP + dIDP <=> ADP + dITP (R03530, EC 2.7.4.6). Catalysed by nucleoside-diphosphate kinase: ndk.
dITP => 2'-Deoxyinosine 5'-phosphate. dITP + H2O <=> 2'-Deoxyinosine 5'-phosphate + Diphosphate (R03531, EC 3.6.1.66). Catalysed by XTP/dITP diphosphohydrolase: rdgB.
2'-Deoxyinosine 5'-phosphate => Deoxyinosine. 2'-Deoxyinosine 5'-phosphate + H2O <=> Deoxyinosine + Orthophosphate (R12958, EC 3.1.3.5, 3.1.3.89). Catalysed by 5'/3'-nucleotidase: surE; 5'-deoxynucleotidase: yfbR.
Deoxyinosine <=> Hypoxanthine. Deoxyinosine + Orthophosphate <=> Hypoxanthine + 2-Deoxy-D-ribose 1-phosphate (R02748, EC 2.4.2.1). Catalysed by purine-nucleoside phosphorylase: deoD.
IDP <=> ITP. ATP + IDP <=> ADP + ITP (R00722, EC 2.7.4.6). Catalysed by nucleoside-diphosphate kinase: ndk.
dAMP => Deoxyadenosine. dAMP + H2O <=> Deoxyadenosine + Orthophosphate (R02088, EC 3.1.3.5, 3.1.3.89). Catalysed by 5'/3'-nucleotidase: surE; 5'-deoxynucleotidase: yfbR.
Deoxyadenosine => Deoxyinosine. Deoxyadenosine + H2O <=> Deoxyinosine + Ammonia (R02556, EC 3.5.4.4). Catalysed by adenosine deaminase: add.
Deoxyadenosine <=> Adenine. Deoxyadenosine + Orthophosphate <=> Adenine + 2-Deoxy-D-ribose 1-phosphate (R02557, EC 2.4.2.1). Catalysed by purine-nucleoside phosphorylase: deoD.

[Modules complete in this genome]
Adenine ribonucleotide biosynthesis, IMP => ADP,ATP (M00049)
Pyrimidine ribonucleotide biosynthesis, UMP => UDP/UTP,CDP/CTP (M00052)
Pyrimidine deoxyribonucleotide biosynthesis, UDP => dTTP (M00938)
